Nucleotides in an organism or community that the file does not name
Subsystem of C3M10 (sirno/niche_expansion_data), a genome-scale metabolic model of an organism or community that the file does not name. It holds 4 reactions and 3 genes.
The model file names no subsystems; reactions are grouped by the subsystem or pathway that their identifiers have in BiGG, VMH, KEGG or MetaCyc, so a group may be only a fragment of its pathway.

reaction | equation | compartment | EC | gene rule | PMID
Adenylate kinase (d form) | DAMP + DATP <=> 2 DADP | cytosol | - | SEED_fig_6666666_304727_peg_3881 | -
Adenylate kinase | CMP + CTP <=> 2 CDP | cytosol | - | SEED_fig_6666666_304727_peg_2140 | -
Adenylate kinase | CTP + DCMP <=> CDP + DCDP | cytosol | - | SEED_fig_6666666_304727_peg_2140 | -
Sulfate adenylyltransferase | ATP + H+ + Sulfate => Adenosine 5'-phosphosulfate + Diphosphate | cytosol | 2.7.7.4 | SEED_fig_6666666_304727_peg_710 | -

Genes: SEED_fig_6666666_304727_peg_3881, SEED_fig_6666666_304727_peg_2140, SEED_fig_6666666_304727_peg_710